GCF_000024405.1 (allons42/eBiota): Aromatic Compounds Degradation, B Ketoadipate pathway
Organism: an organism or community that the file does not name
5 reactions and 1 gene.
The model file names no subsystems; reactions are grouped by the subsystem or pathway that their identifiers have in BiGG, VMH, KEGG or MetaCyc, so a group may be only a fragment of its pathway.

1. Dehydroshikimate dehydratase (DHSKDH), EC 4.2.1.118
   3-Dehydroshikimate → H2O + 3,4-Dihydroxybenzoate  (cytosol)

2. Protocatechuate 3 4 dioxygenase (PCADYOX), EC 1.13.11.3
   O2 + 3,4-Dihydroxybenzoate → 2 H+ + Cis,cis-Butadiene-1,2,4-tricarboxylate  (cytosol)

3. MUCCY kt (MUCCY_kt), EC 5.5.1.2
   H+ + Cis,cis-Butadiene-1,2,4-tricarboxylate → 4-Carboxymuconolactone  (cytosol)

4. 4CMLCL kt (4CMLCL_kt), EC 4.1.1.44
   H+ + 4-Carboxymuconolactone → CO2 + 5-Oxo-4,5-dihydrofuran-2-acetate  (cytosol)
   Genes: WP_012862645.1

5. 3-oxoadipate enol-lactone hydrolase (OXOAEL), EC 3.1.1.24
   H2O + 5-Oxo-4,5-dihydrofuran-2-acetate → H+ + 3-Oxoadipate  (cytosol)